Pyrimidine catabolism in Acinetobacter baumannii ABNIH23
Subsystem of AGORA2 Acinetobacter baumannii ABNIH23, a genome-scale metabolic model of Acinetobacter baumannii ABNIH23, version 2.01. It holds 8 reactions and 6 genes.

1. DUTP Diphosphatase (DUTPDP), EC 3.6.1.-, 3.6.1.23, 3.6.1.9
   dUTP + H2O => dUMP + H+ + Diphosphate  (cytosol)
   Genes: ABNIH23_RS35795 or ABNIH23_RS21800
   Rhea 10251; KEGG R02100; MetaNetX MNXR97822

2. 5-Nucleotidase (dUMP) (NTD1), EC 3.1.3.5, 3.1.3.89
   dUMP + H2O => Deoxyuridine + phosphate  (cytosol)
   Genes: ABNIH23_RS33835 or (ABNIH23_RS28325 or ABNIH23_RS36115)
   Rhea 29358; KEGG R02102; MetaNetX MNXR102028

3. 5-Nucleotidase (dCMP) (NTD3), EC 3.1.3.5, 3.1.3.89
   dCMP + H2O => Deoxycytidine + phosphate  (cytosol)
   Genes: ABNIH23_RS33835
   Rhea 29366; KEGG R01664; MetaNetX MNXR102033

4. 5-Nucleotidase (CMP) (NTD4), EC 3.1.3.5, 3.1.3.91
   CMP + H2O => Cytidine + phosphate  (cytosol)
   Genes: ABNIH23_RS33835
   Rhea 29370; KEGG R00511; MetaNetX MNXR102034

5. pyrimidine nucleoside phosphorylase cytosine (PYNP1r), EC 2.4.2.2
   cytosine + alpha-D-Ribose 1-phosphate <=> Cytidine + phosphate  (cytosol)
   MetaNetX MNXR4547

6. 5-Nucleotidase (dTMP) (NTD5), EC 3.1.3.35, 3.1.3.5, 3.1.3.89
   dTMP + H2O => phosphate + Thymidine  (cytosol)
   Genes: ABNIH23_RS33835
   Rhea 11083; KEGG R01569; MetaNetX MNXR102035

7. P1,P4-Bis(5-nucleosyl)-tetraphosphate nucleotidohydrolase (UP4GH), EC 3.6.1.17
   H2O + P1,P4-Bis(5-uridyl) tetraphosphate; UppppU <=> 2 H+ + UMP + UTP  (cytosol)
   Genes: ABNIH23_RS35280
   MetaNetX MNXR73713

8. 5-Nucleotidase (UMP) (NTD2), EC 3.1.3.5
   H2O + UMP => phosphate + Uridine  (cytosol)
   Genes: ABNIH23_RS33835
   Rhea 29362; KEGG R00963; MetaNetX MNXR102032